One subsystem of Lactobacillus reuteri TD1 (Tjmoutinho/Lactobacillus), a genome-scale metabolic model of Limosilactobacillus reuteri TD1: 7 reactions and 5 genes.
The model file names no subsystems; reactions are grouped by the subsystem or pathway that their identifiers have in BiGG, VMH, KEGG or MetaCyc, so a group may be only a fragment of its pathway.

- H2O + NAD + 3-Methylsalicylaldehyde ⇌ NADH + 2 H+ + 3-Methylsalicylate in the cytosol. rxn04723 (EC 1.2.1.-), encoded by 1358027_._3_._peg_._644.
- NAD + (2-Naphthyl)methanol ⇌ NADH + H+ + 2-Naphthaldehyde in the cytosol. (2-naphthyl)methanol:NAD+ oxidoreductase (EC 1.1.1.1), encoded by 1358027_._3_._peg_._1568 or 1358027_._3_._peg_._1615 or 1358027_._3_._peg_._1684 or 1358027_._3_._peg_._328.
- H2O + NAD + 2-Naphthaldehyde ⇌ NADH + 2 H+ + 2-Naphthoic acid in the cytosol. rxn04737 (EC 1.2.1.-), encoded by 1358027_._3_._peg_._644.
- H2O + NAD + Salicylaldehyde ⇌ NADH + 2 H+ + SALC in the cytosol. salicylaldehyde:NAD+ oxidoreductase (EC 1.2.1.-, 1.2.1.65), encoded by 1358027_._3_._peg_._644.
- NAD + 1-Naphthalenemethanol ⇌ NADH + H+ + 1-Naphthaldehyde in the cytosol. 1-hydroxymethylnaphthalene:NAD+ oxidoreductase (EC 1.1.1.1), encoded by 1358027_._3_._peg_._1568 or 1358027_._3_._peg_._1615 or 1358027_._3_._peg_._1684 or 1358027_._3_._peg_._328.
- H2O + NAD + 1-Naphthaldehyde ⇌ NADH + 2 H+ + 1-Naphthoic acid in the cytosol. rxn04727 (EC 1.2.1.-), encoded by 1358027_._3_._peg_._644.
- H2O + NAD + 4-Hydroxymethylsalicylaldehyde ⇌ NADH + 2 H+ + 4-Hydroxymethylsalicylate in the cytosol. rxn04744 (EC 1.2.1.-), encoded by 1358027_._3_._peg_._644.

Genes: 1358027_._3_._peg_._644, 1358027_._3_._peg_._1568, 1358027_._3_._peg_._1615, 1358027_._3_._peg_._1684, 1358027_._3_._peg_._328

Subsystem: Naphthalene degradation